# Cardiolipin Biosynthesis CL(11:0/a-13:0/a-17:0/23:0) (SMP0260302)

Organism: Mus musculus
Category: Metabolite Pathway / Metabolic

## Description
Cardiolipin (CL) is an important component of the inner mitochondrial membrane where it constitutes about 20% of the total lipid composition. It is essential for the optimal function of numerous enzymes that are involved in mitochondrial energy metabolism (Wikipedia). Cardiolipin biosynthesis occurs mainly in the mitochondria, but there also exists an alternative synthesis route for CDP-diacylglycerol that takes place in the endoplasmic reticulum. This second route may supplement this pathway. All membrane-localized enzymes are coloured dark green in the image. First, dihydroxyacetone phosphate (or glycerone phosphate) from glycolysis is used by the cytosolic enzyme glycerol-3-phosphate dehydrogenase [NAD(+)] to synthesize sn-glycerol 3-phosphate. Second, the mitochondrial outer membrane enzyme glycerol-3-phosphate acyltransferase esterifies an acyl-group to the sn-1 position of sn-glycerol 3-phosphate to form 1-acyl-sn-glycerol 3-phosphate (lysophosphatidic acid or LPA). Third, the enzyme 1-acyl-sn-glycerol-3-phosphate acyltransferase converts LPA into phosphatidic acid (PA or 1,2-diacyl-sn-glycerol 3-phosphate) by esterifying an acyl-group to the sn-2 position of the glycerol backbone. PA is then transferred to the inner mitochondrial membrane to continue cardiolipin synthesis. Fourth, magnesium-dependent phosphatidate cytidylyltransferase catalyzes the conversion of PA into CDP-diacylglycerol. Fifth, CDP-diacylglycerol--glycerol-3-phosphate 3-phosphatidyltransferase synthesizes phosphatidylglycerophosphate (PGP). Sixth, phosphatidylglycerophosphatase and protein-tyrosine phosphatase dephosphorylates PGP to form phosphatidylglycerol (PG). Last, cardiolipin synthase catalyzes the synthesis of cardiolipin by transferring a phosphatidyl group from a second CDP-diacylglycerol to PG. It requires a divalent metal cation cofactor.

## References
PMID 3027100, PMID 3755721, PMID 3015943, PMID 1721057, PMID 16682971, PMID 16141072